One subsystem of Lactobacillus iners LEAF 2052A-d (Tjmoutinho/Lactobacillus), a genome-scale metabolic model of Lactobacillus iners: 7 reactions and 4 genes.
The model file names no subsystems; reactions are grouped by the subsystem or pathway that their identifiers have in BiGG, VMH, KEGG or MetaCyc, so a group may be only a fragment of its pathway.

reaction | equation | compartment | EC | gene rule | PMID
L-serine ammonia-lyase | L-Serine -> NH3 + Pyruvate | cytosol | 4.2.1.13, 4.3.1.17, 4.3.1.19 | 879302_._3_._peg_._740 and 879302_._3_._peg_._741 | -
ATP:(R)-glycerate 3-phosphotransferase | ATP + Glycerate <-> ADP + H+ + 3-Phosphoglycerate | cytosol | 2.7.1.31 | 879302_._3_._peg_._1072 | -
rxn12191 | NADP + Choline <-> NADPH + H+ + Betaine aldehyde | cytosol | 1.1.1.-, 1.1.1.1 | 879302_._3_._peg_._461 | -
choline dehydrogenase | NAD + Choline <-> NADH + H+ + Betaine aldehyde | cytosol | 1.1.1.1 | 879302_._3_._peg_._461 | -
Trimethylaminoacetate:L-homosysteine S-methyltransferase | Homocysteine + BET -> L-Methionine + Dimethylglycine | cytosol | 2.1.1.5 | - | -
5,10-Methylenetetrahydrofolate:glycine hydroxymethyltransferase | L-Serine + Tetrahydrofolate -> H2O + Glycine + 5-10-Methylenetetrahydrofolate | cytosol | 2.1.2.1 | - | -
S-Adenosyl-L-methionine:glycine N-methyltransferase | S-Adenosyl-homocysteine + H+ + Sarcosine -> S-Adenosyl-L-methionine + Glycine | cytosol | 2.1.1.156, 2.1.1.162, 2.1.1.20 | - | -

Subsystem: Glycine, serine and threonine metabolism